# Cardiolipin Biosynthesis CL(15:0/15:1(11Z)/16:1(11Z)/22:1(11Z)) (PW011538)

Organism: Saccharomyces cerevisiae S288C
Source: YMDB

## Proteins
Probable 1-acyl-sn-glycerol-3-phosphate acyltransferase (SLC1, YDL052C, P33333); Glycerol-3-phosphate O-acyltransferase 1 (GPT1, YBL011W, P32784); Glycerol-3-phosphate O-acyltransferase 2 (GPT2, YKR067W, P36148); Lysophospholipid acyltransferase (ALE1, YOR175C, Q08548); CDP-diacylglycerol--glycerol-3-phosphate 3-phosphatidyltransferase (PGS1, YCL004W, P25578); Phosphatidate cytidylyltransferase (CDS1, YBR029C, P38221); Cardiolipin synthase (CRD1, YDL142C, Q07560); Lipase 5 (TGL5, YOR081C, Q12043); Lipase 4 (TGL4, YKR089C, P36165); Phosphatidylglycerophosphatase GEP4, mitochondrial (GEP4, YHR100C, P38812); Taz1p (N1NWI7); Cld1p (N1P9W4); Mitochondrial distribution and morphology protein 35 (MDM35, YKL053C-A, O60200); Mitochondrial distribution and morphology protein 10 (MDM10, YAL010C, P18409); Maintenance of mitochondrial morphology protein 1 (MMM1, YLL006W, P41800); Mitochondrial distribution and morphology protein 34 (MDM34, YGL219C, P53083); Phosphatidate cytidylyltransferase, mitochondrial (TAM41, YGR046W, P53230); Protein UPS1, mitochondrial (UPS1, YLR193C, Q05776); Lysophosphatidic acid:oleoyl-CoA acyltransferase 1 (LOA1, YPR139C, Q06508); Mitochondrial distribution and morphology protein 12 (MDM12, YOL009C, Q92328)

## Metabolites
Coenzyme A; Glycerol 3-phosphate; Pyrophosphate; LPA(16:0/0:0); Cytidine triphosphate; Palmityl-CoA; Dihydroxyacetone phosphate; Cytidine monophosphate; NADPH; NADP; hexadec-2-enoyl-CoA; palmitoyl-CoA; hydron; water; phosphate; PA(16:0/16:1(9Z)); CL(15:0/15:1(11Z)/16:1(11Z)/22:1(11Z)); 1-MLCL(0:0/16:0/16:0/16:0); 2-MLCL(16:0/16:0/16:0/0:0); CDP-DG(15:0/15:1(11Z)); CDP-DG(16:0/16:0); PA(15:0/15:1(11Z)); PGP(15:0/15:1(11Z)); PG(15:0/15:1(11Z)); Glycerone phosphate

## Reactions of these enzymes among the pathway's metabolites
1. PA(15:0/15:1(11Z)) + Hydrogen Ion + Cytidine triphosphate => Pyrophosphate + CDP-DG(15:0/15:1(11Z)); enzyme: Phosphatidate cytidylyltransferase (CDS1), Phosphatidate cytidylyltransferase, mitochondrial (TAM41)
2. CDP-DG(15:0/15:1(11Z)) + Glycerol 3-phosphate => PGP(15:0/15:1(11Z)) + Hydrogen Ion + Cytidine monophosphate; enzyme: CDP-diacylglycerol--glycerol-3-phosphate 3-phosphatidyltransferase (PGS1)
3. PGP(15:0/15:1(11Z)) + Water => Phosphate + PG(15:0/15:1(11Z)); enzyme: Phosphatidylglycerophosphatase GEP4, mitochondrial (GEP4)
4. PG(15:0/15:1(11Z)) + CDP-DG(16:0/16:0) => Cytidine monophosphate + Hydrogen Ion + CL(15:0/15:1(11Z)/16:1(11Z)/22:1(11Z)); enzyme: Cardiolipin synthase (CRD1)
5. CL(15:0/15:1(11Z)/16:1(11Z)/22:1(11Z)) => 1-MLCL(0:0/16:0/16:0/16:0); enzyme: Cld1p (N1P9W4)
6. 2-MLCL(16:0/16:0/16:0/0:0) => CL(15:0/15:1(11Z)/16:1(11Z)/22:1(11Z)); enzyme: Taz1p (N1NWI7)